Phenylalanine, tyrosine and tryptophan biosynthesis in Fusobacterium varium
Subsystem of 856.21 (emmamglass/PATHGENN), a genome-scale metabolic model of Fusobacterium varium. It holds 16 reactions and 25 genes.
The model file names no subsystems; reactions are grouped by the subsystem or pathway that their identifiers have in BiGG, VMH, KEGG or MetaCyc, so a group may be only a fragment of its pathway.
The model names genes by KEGG entries, such as kox:KOX_00340. These are probably homologs, not this organism's own genes.

reaction | equation | compartment | EC | gene rule | PMID
L-Arogenate hydro-lyase (decarboxylating) | Pretyrosine + H+ -> L-Phenylalanine + H2O + CO2 | cytosol | 4.2.1.51, 4.2.1.91 | kox:KOX_00340 or ipo:Ilyop_1568 or ful:C4N20_13790 or fva:FV113G1_03090 or rah:Rahaq_4085 or fva:FV113G1_16900 | -
Shikimate 5-Dehydrogenase | Shikimate + NADP <-> 3-Dehydroshikimate + NADPH + H+ | cytosol | 1.1.1.25, 1.1.1.282 | ptp:RCA23_c30470 or ful:C4N20_13390 or cap:CLDAP_13020 | -
3-DEHYDROQUINATE-DEHYDRATASE-RXN | 5-Dehydroquinate <-> H2O + 3-Dehydroshikimate | cytosol | 4.2.1.10 | ful:C4N20_13395 | -
Dahpsyn-Rxn.N | D-Erythrose4-phosphate + H2O + Phosphoenolpyruvate -> Phosphate + DAHP | cytosol | 2.5.1.54, 4.1.2.15 | fva:FV113G1_03120 or ful:C4N20_08100 | -
3-Dehydroquinate-Synthase-Rxn.D | DAHP -> 5-Dehydroquinate + Phosphate | cytosol | 4.2.3.4 | ful:C4N20_04710 | -
2-amino-3,7-dideoxy-D-threo-hept-6-ulosonate synthase | 6-deoxy-5-ketofructose 1-phosphate + L-Aspartate4-semialdehyde <-> Hydroxypyruvaldehyde phosphate + 2-Amino-3,7-dideoxy-D-threo-hept-6-ulosonic acid | cytosol | 2.2.1.-, 2.2.1.10, 4.1.2.- | dov:DSCO28_33870 | -
ATP:shikimate 3-phosphotransferase | ATP + Shikimate <-> ADP + H+ + 3-phosphoshikimate | cytosol | 2.7.1.71 | fva:FV113G1_18680 | -
3-Phosphoshikimate 1-Carboxyvinyltransferase | Phosphoenolpyruvate + 3-phosphoshikimate -> 5-O--1-Carboxyvinyl-3-phosphoshikimate + Phosphate | cytosol | 2.5.1.19 | fva:FV113G1_03130 | -
Chorismate Synthase | 5-O--1-Carboxyvinyl-3-phosphoshikimate -> Phosphate + Chorismate | cytosol | 4.2.3.5 | fva:FV113G1_03110 | -
Chorismate Mutase | Chorismate -> Prephenate | cytosol | 5.4.99.5 | ful:C4N20_14095 or fva:FV113G1_03090 or ful:C4N20_16340 | -
Prephenate Dehydratase | Prephenate + H+ -> Phenylpyruvate + H2O + CO2 | cytosol | 4.2.1.51, 4.2.1.91 | kox:KOX_00340 or ipo:Ilyop_1568 or ful:C4N20_13790 or fva:FV113G1_03090 or rah:Rahaq_4085 or fva:FV113G1_16900 | -
L-arogenate:2-oxoglutarate aminotransferase | Oxaloacetate + Pretyrosine <-> L-Aspartate + Prephenate | cytosol | 2.6.1.57, 2.6.1.78 | fva:FV113G1_13880 or mdv:C5Q96_00430 | -
Prephenate Dehydrogenase | NAD + Prephenate -> NADH + CO2 + p-hydroxyphenylpyruvate | cytosol | 1.3.1.12 | fva:FV113G1_03140 | -
ANS | L-Glutamine + Chorismate -> Pyruvate + L-Glutamate + H+ + Anthranilate | cytosol | 4.1.3.27 | sen:SACE_5354 or bxe:Bxe_A0954 | -
ANPRT | Anthranilate + PRPP -> N-5-phosphoribosyl-anthranilate + PPi + H+ | cytosol | 2.4.2.18 | daa:AKL17_1428 | -
Chorismate Pyruvate-Lyase (Amino-Accepting; Anthranilate-Forming) | NH3 + Chorismate -> H2O + Pyruvate + H+ + Anthranilate | cytosol | 4.1.3.27 | sen:SACE_5354 or bxe:Bxe_A0954 | -